Pyrimidine metabolism in an organism or community that the file does not name
Subsystem of TBhypo3463_SEED_model (celawson87/reverseEcology), a genome-scale metabolic model of an organism or community that the file does not name. It holds 23 reactions and 21 genes.
The model file names no subsystems; reactions are grouped by the subsystem or pathway that their identifiers have in BiGG, VMH, KEGG or MetaCyc, so a group may be only a fragment of its pathway.

1. ATP:nucleoside-diphosphate phosphatransferase (rxn01678_c0), EC 2.7.4.6
   ATP + dUDP ⇌ dUTP + ADP  (cytosol_0)
   Genes: kb|g.261659.CDS.901

2. dUTP nucleotidohydrolase (rxn01519_c0), EC 3.6.1.23
   dUTP + H2O → PPi + dUMP  (cytosol_0)
   Genes: kb|g.261659.CDS.951

3. Cytosine aminohydrolase (rxn00717_c0), EC 3.5.4.1
   Cytosine + H+ + H2O → Uracil + NH3  (cytosol_0)
   Genes: kb|g.261659.CDS.292

4. UMP:pyrophosphate phosphoribosyltransferase (rxn00711_c0), EC 2.4.2.9
   Uracil + PRPP → UMP + PPi  (cytosol_0)
   Genes: kb|g.261659.CDS.1007 and kb|g.261659.CDS.1007

5. Uracil hydro-lyase (adding D-ribose 5-phosphate) (rxn00776_c0), EC 4.2.1.70
   Uracil + ribose-5-phosphate → H2O + Pseudouridine 5'-phosphate  (cytosol_0)
   Genes: (kb|g.261659.CDS.221 and kb|g.261659.CDS.301) or unknown genes and kb|g.261659.CDS.976 and unknown gene and kb|g.261659.CDS.1143)

6. deoxyuridine:orthophosphate 2-deoxy-D-ribosyltransferase (rxn01799_c0), EC 2.4.2.4
   Deoxyuridine + H+ + Phosphate ⇌ Uracil + deoxyribose-1-phosphate  (cytosol_0)
   Genes: kb|g.261659.CDS.625

7. Thymidine:orthophosphate deoxyribosyltransferase (rxn01146_c0), EC 2.4.2.4
   H+ + Thymidine + Phosphate ⇌ Thymine + deoxyribose-1-phosphate  (cytosol_0)
   Genes: kb|g.261659.CDS.619

8. ATP:nucleoside-diphosphate phosphatransferase (rxn00117_c0), EC 2.7.4.6
   ATP + UDP ⇌ UTP + ADP  (cytosol_0)
   Genes: kb|g.261659.CDS.901

9. UTP:ammonia ligase(ADP-forming) (rxn00410_c0), EC 6.3.4.2
   ATP + NH3 + UTP ⇌ 2 H+ + Phosphate + ADP + CTP  (cytosol_0)
   Genes: kb|g.261659.CDS.1137

10. ATP:nucleoside-diphosphate phosphatransferase (rxn00409_c0), EC 2.7.4.6
   ATP + CDP ⇌ ADP + CTP  (cytosol_0)
   Genes: kb|g.261659.CDS.901

11. UTP:ammonia ligase(ADP-forming) (rxn00412_c0), EC 6.3.4.2
   ATP + H2O + UTP + L-Glutamine → 2 H+ + Phosphate + L-Glutamate + ADP + CTP  (cytosol_0)
   Genes: kb|g.261659.CDS.1137

12. ATP:nucleoside-diphosphate phosphatransferase (rxn01673_c0), EC 2.7.4.6
   ATP + dCDP ⇌ dCTP + ADP  (cytosol_0)
   Genes: kb|g.261659.CDS.901

13. Cytidine aminohydrolase (rxn01368_c0), EC 3.5.4.5
   Cytidine + H+ + H2O → Uridine + NH3  (cytosol_0)
   Genes: kb|g.261659.CDS.618

14. (S)-Dihydroorotate:oxygen oxidoreductase (rxn01360_c0), EC 1.3.99.11
   S-Dihydroorotate + O2 → Orotate + H2O2  (cytosol_0)
   Genes: kb|g.261659.CDS.1002 and kb|g.261659.CDS.1001

15. Orotidine-5'-phosphate:pyrophosphate phosphoribosyltransferase (rxn01362_c0), EC 2.4.2.10
   Orotate + PRPP → PPi + Orotidylic acid  (cytosol_0)
   Genes: kb|g.261659.CDS.57

16. Orotidine-5'-phosphate carboxy-lyase (rxn00710_c0), EC 4.1.1.23
   H+ + Orotidylic acid → UMP + CO2  (cytosol_0)
   Genes: kb|g.261659.CDS.1000

17. 5-Methylcytosine aminohydrolase (rxn01025_c0), EC 3.5.4.1
   H+ + 5-Methylcytosine + H2O → Thymine + NH3  (cytosol_0)
   Genes: kb|g.261659.CDS.292

18. (S)-Dihydroorotate amidohydrolase (rxn01465_c0), EC 3.5.2.3
   H2O + S-Dihydroorotate ⇌ H+ + N-Carbamoyl-L-aspartate  (cytosol_0)
   Genes: kb|g.261659.CDS.1005

19. Deoxycytidine aminohydrolase (rxn01800_c0), EC 3.5.4.5
   H+ + H2O + Deoxycytidine → Deoxyuridine + NH3  (cytosol_0)
   Genes: kb|g.261659.CDS.618

20. Carbon-dioxide:L-glutamine amido-ligase (ADP-forming, (rxn00414_c0), EC 6.3.5.5
   2 ATP + H2O + L-Glutamine + H2CO3 → H+ + Phosphate + Carbamoylphosphate + L-Glutamate + 2 ADP  (cytosol_0)
   Genes: kb|g.261659.CDS.1004 and kb|g.261659.CDS.1003

21. Carbamoyl-phosphate:L-aspartate carbamoyltransferase (rxn01018_c0), EC 2.1.3.2
   L-Aspartate + Carbamoylphosphate → 2 H+ + Phosphate + N-Carbamoyl-L-aspartate  (cytosol_0)
   Genes: kb|g.261659.CDS.1006

22. ATP:nucleoside-diphosphate phosphatransferase (rxn01512_c0), EC 2.7.4.6
   ATP + dTDP ⇌ TTP + ADP  (cytosol_0)
   Genes: kb|g.261659.CDS.901

23. TRDR (rxn05289_c0), EC 1.8.1.9
   trdox + H+ + NADPH ⇌ NADP + trdrd  (cytosol_0)
   Genes: kb|g.261659.CDS.1185

Genes: kb|g.261659.CDS.901, kb|g.261659.CDS.1006, kb|g.261659.CDS.1000, kb|g.261659.CDS.292, kb|g.261659.CDS.951, kb|g.261659.CDS.618, kb|g.261659.CDS.1137, kb|g.261659.CDS.1007, kb|g.261659.CDS.221, kb|g.261659.CDS.301, kb|g.261659.CDS.976, kb|g.261659.CDS.1143, kb|g.261659.CDS.1002, kb|g.261659.CDS.1001, kb|g.261659.CDS.1005, kb|g.261659.CDS.619, kb|g.261659.CDS.1004, kb|g.261659.CDS.1003, kb|g.261659.CDS.1185, kb|g.261659.CDS.57, kb|g.261659.CDS.625